One subsystem of Path2Models BMID000000140548, a genome-scale metabolic model of Staphylococcus pseudintermedius (strain HKU10-03): 21 reactions and 34 genes.
The model assigns no subsystems; reactions are grouped by the KEGG pathway of their KEGG reaction, so a group may be only a fragment of its pathway. Arrows are two-way because the pipeline did not curate directions.

reaction | equation | compartment | EC | gene rule | PMID
isocitrate hydro-lyase (cis-aconitate-forming) | H2O + cis-aconitate(3-) <=> isocitrate(3-) | intracellular | 4.2.1.3 | SPSINT_1079 | -
citrate hydro-lyase (cis-aconitate-forming) | H2O + cis-aconitate(3-) <=> citrate | intracellular | 4.2.1.3, 4.2.1.4 | SPSINT_1079 or MetaCyc_GH0P_1104_MONOMER | -
acetyl-CoA:oxaloacetate C-acetyltransferase (thioester-hydrolysing) | H2O + acetyl-CoA(4-) + oxaloacetate <=> H(+) + CoA + citrate | intracellular | 2.3.3.1, 2.3.3.3, 4.1.3.7 | SPSINT_1453 or MetaCyc_GH0P_1478_MONOMER | -
Acetyl-CoA:acetyl-CoA C-acetyltransferase | CoA + acetoacetyl-CoA(4-) <=> 2 acetyl-CoA(4-) | intracellular | 2.3.1.16, 2.3.1.9 | SPSINT_0260 | -
L-Glutamate:ammonia ligase (ADP-forming) | H(+) + L-glutamine zwitterion + ADP + phosphate <=> NH4(+) + ATP + L-glutamate | intracellular | 6.3.1.2 | SPSINT_1043 or MetaCyc_GH0P_1068_MONOMER | -
L-glutamate:ferredoxin oxidoreductase (transaminating) | 2 H(+) + 2 reduced ferredoxin + 2-oxoglutarate + L-glutamine zwitterion <=> 2 oxidized ferredoxin + 2 L-glutamate | intracellular | 1.4.7.1 | MetaCyc_GH0P_1678_MONOMER | -
Formamide amidohydrolase | formamide + H2O <=> NH4(+) + formate | intracellular | 3.5.1.49 | SPSINT_0638 or MetaCyc_GH0P_660_MONOMER | -
Formate:NAD+ oxidoreductase | formate + NAD(+) <=> NADH(2-) + CO(2) | intracellular | 1.2.1.2 | SPSINT_1970 or MetaCyc_GH0P_2021_MONOMER | -
glycine synthase | glycine + (6S)-5,6,7,8-tetrahydrofolate + NAD(+) <=> NADH(2-) + CO(2) + NH4(+) + (6R)-5,10-methylenetetrahydrofolate | intracellular | 1.4.4.2, 1.8.1.4, 2.1.2.10 | SPSINT_0527 or SPSINT_1233 or MetaCyc_GH0P_829_MONOMER | -
5,10-Methylenetetrahydrofolate:glycine hydroxymethyltransferase | (6R)-5,10-methylenetetrahydrofolate + H2O + glycine <=> L-serine + (6S)-5,6,7,8-tetrahydrofolate | intracellular | 2.1.2.1 | SPSINT_1775 or SPSINT_1233 or MetaCyc_GH0P_1843_MONOMER | -
L-Serine:glyoxylate aminotransferase | L-serine + glyoxylate <=> glycine + 3-hydroxypyruvate | intracellular | 2.6.1.45 | SPSINT_1775 | -
10-Formyltetrahydrofolate amidohydrolase | H2O + 10-formyltetrahydrofolate(2-) <=> H(+) + formate + (6S)-5,6,7,8-tetrahydrofolate | intracellular | 3.5.1.10 | - | -
(S)-malate:NAD+ oxidoreductase | H(+) + NADH(2-) + oxaloacetate <=> NAD(+) + (S)-malate | intracellular | 1.1.1.299, 1.1.1.37, 1.1.1.38 | SPSINT_0402 or MetaCyc_GH0P_422_MONOMER | -
Glycolate:NAD+ oxidoreductase | H(+) + NADH(2-) + glyoxylate <=> glycolate + NAD(+) | intracellular | 1.1.1.26, 1.1.1.29, 1.1.1.79 | SPSINT_2127 or SPSINT_2128 or MetaCyc_GH0P_640_MONOMER or MetaCyc_GH0P_2042_MONOMER | -
Glycolate:oxygen 2-oxidoreductase | hydrogen peroxide + glyoxylate <=> glycolate + dioxygen | intracellular | 1.1.3.-, 1.1.3.15 | SPSINT_2127 or SPSINT_2128 | -
2-Phosphoglycolate phosphohydrolase | H2O + 2-phosphonatoglycolate(3-) <=> glycolate + phosphate | intracellular | 3.1.3.18 | SPSINT_0235 or MetaCyc_GH0P_2061_MONOMER | -
glycolate:NADP+ oxidoreductase | H(+) + NADPH + glyoxylate <=> glycolate + NADP(+) | intracellular | 1.1.1.26, 1.1.1.79 | SPSINT_2127 or SPSINT_2128 | -
glycolate:acceptor 2-oxidoreductase | AH2 + glyoxylate <=> glycolate + an oxidized electron acceptor | intracellular | 1.1.99.14 | SPSINT_2127 or SPSINT_2128 | -
hydrogen-peroxide:hydrogen-peroxide oxidoreductase | 2 H2O + dioxygen <=> 2 hydrogen peroxide | intracellular | 1.11.1.21, 1.11.1.6 | SPSINT_0038 or SPSINT_2321 or MetaCyc_GH0P_38_MONOMER or MetaCyc_GH0P_2398_MONOMER | -
ATP:(R)-glycerate 3-phosphotransferase | H(+) + 3-phospho-D-glycerate + ADP <=> D-glycerate + ATP | intracellular | 2.7.1.31 | SPSINT_0454 or SPSINT_2099 or MetaCyc_GH0P_474_MONOMER or MetaCyc_GH0P_2176_MONOMER | -
(3R)-3-Hydroxybutanoyl-CoA hydro-lyase | H2O + crotonoyl-CoA(4-) <=> (R)-3-hydroxybutanoyl-CoA(4-) | intracellular | 1.1.1.36, 4.2.1.55 | MetaCyc_GH0P_766_MONOMER | -

Subsystem: Glyoxylate and dicarboxylate metabolism